Arachidonic acid metabolism in Bacteriovorax marinus (strain ATCC BAA-682 / DSM 15412 / SJ)
Subsystem of Path2Models BMID000000140756, a genome-scale metabolic model of Bacteriovorax marinus (strain ATCC BAA-682 / DSM 15412 / SJ). It holds 3 reactions and 3 genes.
The model assigns no subsystems; reactions are grouped by the KEGG pathway of their KEGG reaction, so a group may be only a fragment of its pathway. Arrows are two-way because the pipeline did not curate directions.

- 15(S)-HPETE(1-) + 2 glutathione <-> glutathione disulfide(2-) + H2O + 15(S)-HETE(1-) in the intracellular. Glutathione: 15-HPETE oxidoreductase (EC 1.11.1.9), encoded by BMS_0720 or BMS_1633. KEGG R07035.
- 2 glutathione + 5(S)-HPTE <-> glutathione disulfide(2-) + H2O + 5-hydroxy-6E,8Z,11Z,14Z-icosatetraenoate in the intracellular. Glutathione: 5-HPETE oxidoreductase (EC 1.11.1.9), encoded by BMS_0720 or BMS_1633. KEGG R07034.
- H(+) + an L-amino acid + leukotriene C4 <-> 5-L-glutamyl amino acid + leukotriene D4 in the intracellular. (5-Glutamyl)-peptide:amino-acid 5-glutamyltransferase (EC 2.3.2.2), encoded by BMS_2383. KEGG R03867.

Genes: BMS_0720, BMS_1633, BMS_2383